One subsystem of SRR22360817_bin.11 (ParkinsonLab/Chicken_microbiome), a genome-scale metabolic model of an organism or community that the file does not name: 3 reactions and 1 gene.
The model file names no subsystems; reactions are grouped by the subsystem or pathway that their identifiers have in BiGG, VMH, KEGG or MetaCyc, so a group may be only a fragment of its pathway.

reaction | equation | compartment | EC | gene rule | PMID
3-aminopropanal:NAD+ oxidoreductase | 2 H+ + NADH + beta-Alanine <=> H2O + NAD + 3-Aminopropanal | cytosol | 1.2.1.5 | k141_10437_6814_5387 | -
4-aminobutanal:NAD+ 1-oxidoreductase | H2O + NAD + 4-Aminobutanal => 2 H+ + NADH + GABA | cytosol | 1.2.1.19, 1.5.1.35 | k141_10437_6814_5387 | -
1-pyrroline dehydrogenase | 2 H2O + NAD + 1-Pyrroline => 2 H+ + NADH + GABA | cytosol | 1.2.1.19, 1.5.1.35 | k141_10437_6814_5387 | -

Subsystem: putrescine degradation IV